Terpenoid backbone biosynthesis in Marinobacter hydrocarbonoclasticus ATCC 49840
Subsystem of Path2Models BMID000000142542, a genome-scale metabolic model of Marinobacter hydrocarbonoclasticus ATCC 49840. It holds 16 reactions and 15 genes.
The model assigns no subsystems; reactions are grouped by the KEGG pathway of their KEGG reaction, so a group may be only a fragment of its pathway. Arrows are two-way because the pipeline did not curate directions.

reaction | equation | compartment | EC | gene rule | PMID
Acetyl-CoA:acetyl-CoA C-acetyltransferase | CoA + acetoacetyl-CoA(4-) ⇌ 2 acetyl-CoA(4-) | intracellular | 2.3.1.16, 2.3.1.9 | MARHY_RS05575 [MARHY1170] or MARHY_RS06135 [MARHY1286] or MARHY_RS11475 [MARHY2410] or MARHY_RS12300 [MARHY2580] or MARHY_RS14810 [MARHY3102] | -
1-Deoxy-D-xylulose-5-phosphate pyruvate-lyase (carboxylating) | H(+) + pyruvate + D-glyceraldehyde 3-phosphate ⇌ CO(2) + 1-deoxy-D-xylulose 5-phosphate(2-) | intracellular | 2.2.1.7 | dxs [MARHY0807] | -
1-Deoxy-D-xylulose-5-phosphate isomeroreductase | H(+) + NADPH + 1-deoxy-D-xylulose 5-phosphate(2-) ⇌ 2-C-methyl-D-erythritol 4-phosphate(2-) + NADP(+) | intracellular | 1.1.1.267 | ispC [MARHY2467] | -
CTP: 2-C-Methyl-D-erythritol 4-phosphate cytidylyltransferase | H(+) + diphosphate(3-) + 4-CDP-2-C-methyl-D-erythritol(2-) ⇌ H(+) + 2-C-methyl-D-erythritol 4-phosphate(2-) + CTP(3-) | intracellular | 2.7.7.60 | ispD [MARHY2365] | -
dimethyallyl diphosphate:NADP+ oxidoreductase | Dimethylallyl diphosphate + H2O + NADP(+) ⇌ H(+) + NADPH + 1-hydroxy-2-methyl-2-(E)-butenyl 4-diphosphate | intracellular | 1.17.1.2 | ispH [MARHY0736] | -
(E)-4-hydroxy-3-methylbut-2-en-1-yl-diphosphate:oxidized ferredoxin oxidoreductase (hydrating) | H(+) + 2-C-methyl-D-erythritol 2,4-cyclic diphosphate(2-) + 2 reduced ferredoxin ⇌ 2 oxidized ferredoxin + H2O + 1-hydroxy-2-methyl-2-(E)-butenyl 4-diphosphate | intracellular | 1.17.7.1 | ispG [MARHY2154] | -
R08210 | Dimethylallyl diphosphate + H2O + NAD(+) ⇌ H(+) + NADH(2-) + 1-hydroxy-2-methyl-2-(E)-butenyl 4-diphosphate | intracellular | 1.17.1.2 | ispH [MARHY0736] | -
isopentenyl-diphosphate:NAD(P)+ oxidoreductase | H2O + NADP(+) + Isopentenyl diphosphate ⇌ H(+) + NADPH + 1-hydroxy-2-methyl-2-(E)-butenyl 4-diphosphate | intracellular | 1.17.1.2 | ispH [MARHY0736] | -
isopentenyl-diphosphate:NAD+ oxidoreductase | H2O + NAD(+) + Isopentenyl diphosphate ⇌ H(+) + NADH(2-) + 1-hydroxy-2-methyl-2-(E)-butenyl 4-diphosphate | intracellular | 1.17.1.2 | ispH [MARHY0736] | -
ATP:4-(Cytidine 5'-diphospho)-2-C-methyl-D-erythritol 2-phosphotransferase | H(+) + 4-CDP-2-C-methyl-D-erythritol 2-phosphate + ADP ⇌ 4-CDP-2-C-methyl-D-erythritol(2-) + ATP | intracellular | 2.7.1.148 | ispE [MARHY0878] | -
2-Phospho-4-(cytidine 5'-diphospho)-2-C-methyl-D-erythritol CMP-lyase (cyclizing) | 4-CDP-2-C-methyl-D-erythritol 2-phosphate ⇌ 2-C-methyl-D-erythritol 2,4-cyclic diphosphate(2-) + CMP | intracellular | 4.6.1.12 | ispF [MARHY2364] | -
GPPSYN-RXN | Dimethylallyl diphosphate + Isopentenyl diphosphate ⇌ Geranyl diphosphate + diphosphate(3-) | intracellular | 2.5.1.1, 2.5.1.10, 2.5.1.29 | ispA [MARHY0809] | -
Geranyl-diphosphate:isopentenyl-diphosphate geranyltrans-transferase | Geranyl diphosphate + Isopentenyl diphosphate ⇌ diphosphate(3-) + Farnesyl diphosphate | intracellular | 2.5.1.1, 2.5.1.10, 2.5.1.29 | ispA [MARHY0809] | -
(2E,6E)-farnesyl-diphosphate:isopentenyl-diphosphate cistransferase (adding 8 isopentenyl units) | Farnesyl diphosphate + 8 Isopentenyl diphosphate ⇌ 8 diphosphate(3-) + Undecaprenyl diphosphate | intracellular | 2.5.1.31 | uppS [MARHY2469] | -
trans,trans-Farnesyl-diphosphate:isopentenyl-diphosphate farnesyltranstransferase | Farnesyl diphosphate + Isopentenyl diphosphate ⇌ diphosphate(3-) + Geranylgeranyl diphosphate | intracellular | 2.5.1.29 | ispA [MARHY0809] | -
(2E,6E)-farnesyl-diphosphate:isopentenyl-diphosphate farnesyltranstransferase (adding 5 isopentenyl units) | Farnesyl diphosphate + 5 Isopentenyl diphosphate ⇌ 5 diphosphate(3-) + all-trans-Octaprenyl diphosphate | intracellular | 2.5.1.90 | ispB [MARHY0724] | -